Biotin metabolism in Pseudomonas aeruginosa
Subsystem of Pseudomonas_aeruginosa_F22031_SEED_model (liaochen1988/Source_code_for_Pseudomonas_Metabolomics_Paper), a genome-scale metabolic model of Pseudomonas aeruginosa. It holds 4 reactions and 4 genes.
The model file names no subsystems; reactions are grouped by the subsystem or pathway that their identifiers have in BiGG, VMH, KEGG or MetaCyc, so a group may be only a fragment of its pathway.

1. Biotinyl-5'-AMP:apo-[carboxylase] ligase (AMP-forming), EC 6.3.4.10, 6.3.4.11, 6.3.4.15
   Biotinyl-5-AMP + Apo-[carboxylase] ⇌ AMP + H+ + Holo-[carboxylase]  (cytosol_0)
   Genes: fig|287.6613.peg.3119 or fig|287.6613.peg.527

2. Biotin:CoA ligase (AMP-forming), EC 6.2.1.11, 6.3.4.10, 6.3.4.11
   PPi + Biotinyl-5-AMP → ATP + BIOT  (cytosol_0)
   Genes: fig|287.6613.peg.3119 or fig|287.6613.peg.527

3. 6 Carboxyhexanoyl CoA L alanine C carboxyhexanoyltransferase decarboxylating, EC 2.3.1.47
   L-Alanine + H+ + Pimeloyl-CoA → CoA + CO2 + 8-Amino-7-oxononanoate  (cytosol_0)
   Genes: fig|287.6613.peg.534

4. S-Adenosyl-L-methionine:8-amino-7-oxononanoate aminotransferase, EC 2.6.1.62
   S-Adenosyl-L-methionine + 8-Amino-7-oxononanoate ⇌ 7-8-Diaminononanoate + S-Adenosyl-4-methylthio-2-oxobutanoate  (cytosol_0)
   Genes: fig|287.6613.peg.446

Genes: fig|287.6613.peg.3119, fig|287.6613.peg.527, fig|287.6613.peg.446, fig|287.6613.peg.534